A KEGG organism pathway
Organism: Paramormyrops kingsleyae (Eukaryotes > Animals > Fishes > other Teleostei)
Genes are placed on KEGG's reference pathway by orthology. The organism may not use every step.

[Reaction sequence 1]
(1) Oxaloacetate + Acetyl-CoA => Citrate. Citrate + CoA <=> Acetyl-CoA + H2O + Oxaloacetate (R00351, EC 2.3.3.1). Catalysed by citrate synthase: 111840346, 111855058.
(2) Citrate => Isocitrate. Citrate <=> cis-Aconitate + H2O (R01325, EC 4.2.1.3). Catalysed by aconitate hydratase: aco2 (111845265), aco1 (111848721), 111853220. Then: Isocitrate <=> cis-Aconitate + H2O (R01900, EC 4.2.1.3). Catalysed by aconitate hydratase: aco2, aco1, 111853220. Alternatively: Citrate <=> Isocitrate (R01324, EC 4.2.1.3). Catalysed by aconitate hydratase: aco2, aco1, 111853220.
(3) Isocitrate => 2-Oxoglutarate. Isocitrate + NADP+ <=> Oxalosuccinate + NADPH + H+ (R01899, EC 1.1.1.42). Catalysed by isocitrate dehydrogenase: idh2 (111845757), idh1 (111851612), idh2 (111859373). Then: Oxalosuccinate <=> 2-Oxoglutarate + CO2 (R00268, EC 1.1.1.42). Catalysed by isocitrate dehydrogenase: idh2, idh1. Alternatively: Isocitrate + NADP+ <=> 2-Oxoglutarate + CO2 + NADPH + H+ (R00267, EC 1.1.1.42). Catalysed by isocitrate dehydrogenase: idh2, idh1. Alternatively: Isocitrate + NAD+ <=> 2-Oxoglutarate + CO2 + NADH + H+ (R00709, EC 1.1.1.41). Catalysed by isocitrate dehydrogenase (NAD+): idh3b (111843808), idh3a (111847279), idh3g (111855268).

[Further reactions]
  3-Methyl-2-oxobutanoic acid <=> L-Valine. L-Valine + 2-Oxoglutarate <=> 3-Methyl-2-oxobutanoic acid + L-Glutamate (R01214, EC 2.6.1.42). Catalysed by branched-chain amino acid aminotransferase: 111836832, bcat1 (111846502).
  (S)-3-Methyl-2-oxopentanoic acid <=> L-Isoleucine. L-Isoleucine + 2-Oxoglutarate <=> (S)-3-Methyl-2-oxopentanoic acid + L-Glutamate (R02199, EC 2.6.1.42). Catalysed by branched-chain amino acid aminotransferase: 111836832, bcat1.
  N-Acetylornithine => L-Ornithine. N-Acetylornithine + H2O <=> Acetate + L-Ornithine (R00669, EC 3.5.1.14). Catalysed by aminoacylase: acy1 (111860026).
  2-Oxoglutarate <=> L-Glutamate. L-Alanine + 2-Oxoglutarate <=> Pyruvate + L-Glutamate (R00258, EC 2.6.1.2). Catalysed by alanine transaminase: gpt (111835609), gpt2 (111846427), 111850019, 111850175, 111854334.
  Links 2-Oxoglutarate + L-Phenylalanine and L-Glutamate + Phenylpyruvate. L-Phenylalanine + 2-Oxoglutarate <=> Phenylpyruvate + L-Glutamate (R00694, EC 2.6.1.1). Catalysed by aspartate aminotransferase, cytoplasmic: got1l1 (111838409), got1 (111848455); aspartate aminotransferase, mitochondrial: 111847714, 111851950.
  Links 2-Oxoglutarate + L-Tyrosine and L-Glutamate + 3-(4-Hydroxyphenyl)pyruvate. L-Tyrosine + 2-Oxoglutarate <=> 3-(4-Hydroxyphenyl)pyruvate + L-Glutamate (R00734, EC 2.6.1.1). Catalysed by aspartate aminotransferase, cytoplasmic: got1l1, got1; aspartate aminotransferase, mitochondrial: 111847714, 111851950.
  2-Oxoglutarate => Succinyl-CoA. 2-Oxoglutarate + CoA + NAD+ <=> Succinyl-CoA + CO2 + NADH + H+ (R08549, EC 1.2.1.105). Catalysed by 2-oxoglutarate dehydrogenase E1 component: 111851448, 111857504; dihydrolipoyl dehydrogenase: dld (111857772); 2-oxoglutarate dehydrogenase E2 component (dihydrolipoamide succinyltransferase): dlst (111852483).
  2-Oxoadipate => Glutaryl-CoA. 2-Oxoadipate + CoA + NAD+ <=> Glutaryl-CoA + CO2 + NADH + H+ (R01933, EC 1.2.1.-). Catalysed by dihydrolipoyl dehydrogenase: dld; 2-oxoglutarate dehydrogenase E2 component (dihydrolipoamide succinyltransferase): dlst; 2-oxoadipate dehydrogenase E1 component: dhtkd1 (111842368).
  2-Oxoadipate <=> L-2-Aminoadipate. L-2-Aminoadipate + 2-Oxoglutarate <=> 2-Oxoadipate + L-Glutamate (R01939, EC 2.6.1.39). Catalysed by kynurenine/2-aminoadipate aminotransferase: aadat (111850985).
  Pyruvate => Acetyl-CoA. Pyruvate + CoA + NAD+ <=> Acetyl-CoA + CO2 + NADH + H+ (R00209, EC 1.2.1.104). Catalysed by pyruvate dehydrogenase E1 component subunit alpha: pdha1a (111857269), pdha1b (111860992); pyruvate dehydrogenase E1 component subunit beta: pdhb (111837507), 111855770; dihydrolipoyl dehydrogenase: dld; pyruvate dehydrogenase E2 component (dihydrolipoyllysine-residue acetyltransferase): dlat (111844788).
  3-Methyl-2-oxobutanoic acid => 2-Methylpropanoyl-CoA. 3-Methyl-2-oxobutanoic acid + CoA + NAD+ <=> 2-Methylpropanoyl-CoA + CO2 + NADH + H+ (R01210, EC 1.2.1.25). Catalysed by 2-oxoisovalerate dehydrogenase E1 component subunit alpha: 111837928, bckdha (111841455), 111841457; 2-oxoisovalerate dehydrogenase E1 component subunit beta: bckdhb (111844565); dihydrolipoyl dehydrogenase: dld; 2-oxoisovalerate dehydrogenase E2 component (dihydrolipoyl transacylase): dbt (111844591).
  2-Oxobutanoate <=> (S)-2-Aminobutanoate. (S)-2-Aminobutanoate + 2-Oxoglutarate <=> 2-Oxobutanoate + L-Glutamate (R10991, EC 2.6.1.42). Catalysed by branched-chain amino acid aminotransferase: 111836832, bcat1.
  2-Oxobutanoate <=> (S)-2-Aminobutanoate. L-Alanine + 2-Oxobutanoate <=> Pyruvate + (S)-2-Aminobutanoate (R10992, EC 2.6.1.44). Catalysed by alanine-glyoxylate transaminase / (R)-3-amino-2-methylpropionate-pyruvate transaminase: agxt2 (111852579).
  (S)-3-Methyl-2-oxopentanoic acid => (S)-2-Methylbutanoyl-CoA. (S)-3-Methyl-2-oxopentanoic acid + CoA + NAD+ <=> (S)-2-Methylbutanoyl-CoA + CO2 + NADH + H+ (R03171, EC 1.2.1.25). Catalysed by 2-oxoisovalerate dehydrogenase E1 component subunit alpha: 111837928, bckdha, 111841457; 2-oxoisovalerate dehydrogenase E1 component subunit beta: bckdhb; dihydrolipoyl dehydrogenase: dld; 2-oxoisovalerate dehydrogenase E2 component (dihydrolipoyl transacylase): dbt.
  Oxaloacetate <=> L-Aspartate. L-Aspartate + 2-Oxoglutarate <=> Oxaloacetate + L-Glutamate (R00355, EC 2.6.1.1). Catalysed by aspartate aminotransferase, cytoplasmic: got1l1, got1; aspartate aminotransferase, mitochondrial: 111847714, 111851950.
  4-Methyl-2-oxopentanoate <=> L-Leucine. L-Leucine + 2-Oxoglutarate <=> 4-Methyl-2-oxopentanoate + L-Glutamate (R01090, EC 2.6.1.42). Catalysed by branched-chain amino acid aminotransferase: 111836832, bcat1.
  4-Methyl-2-oxopentanoate => 3-Methylbutanoyl-CoA. 4-Methyl-2-oxopentanoate + CoA + NAD+ <=> 3-Methylbutanoyl-CoA + CO2 + NADH + H+ (R01651, EC 1.2.1.25). Catalysed by 2-oxoisovalerate dehydrogenase E1 component subunit alpha: 111837928, bckdha, 111841457; 2-oxoisovalerate dehydrogenase E1 component subunit beta: bckdhb; dihydrolipoyl dehydrogenase: dld; 2-oxoisovalerate dehydrogenase E2 component (dihydrolipoyl transacylase): dbt.
  L-Alanine <=> Pyruvate. L-Alanine + Glyoxylate <=> Pyruvate + Glycine (R00369, EC 2.6.1.44). Catalysed by alanine-glyoxylate transaminase / (R)-3-amino-2-methylpropionate-pyruvate transaminase: agxt2; alanine-glyoxylate transaminase / serine-glyoxylate transaminase / serine-pyruvate transaminase: 111842953, agxtb (111849424).
  Links 2-Oxo-5-methylthiopentanoic acid and Homomethionine. 2-Oxo-5-methylthiopentanoic acid + L-Amino acid <=> Homomethionine + 2-Oxo acid (R08622, EC 2.6.1.-). Catalysed by branched-chain amino acid aminotransferase: 111836832, bcat1.
  Links 2-Oxo-6-methylthiohexanoic acid and Dihomomethionine. 2-Oxo-6-methylthiohexanoic acid + L-Amino acid <=> Dihomomethionine + 2-Oxo acid (R08626, EC 2.6.1.-). Catalysed by branched-chain amino acid aminotransferase: 111836832, bcat1.

Name of this pathway: 2-Oxocarboxylic acid metabolism - Paramormyrops kingsleyae
KEGG pathway pki01210
Class: Pathway map

[Modules complete in this genome]
  Lysine degradation, lysine => saccharopine => acetoacetyl-CoA (M00032)
  Citrate cycle, first carbon oxidation, oxaloacetate => 2-oxoglutarate (M00010)
  Citrate cycle, second carbon oxidation, 2-oxoglutarate => oxaloacetate (M00011)
  Pyruvate oxidation, pyruvate => acetyl-CoA (M00307)
